Pathway: Homologous recombination - Listeria monocytogenes SLCC2755 (serotype 1/2b)
KEGG pathway lmw03440
Organism: Listeria monocytogenes SLCC2755 (serotype 1/2b) (Prokaryotes > Bacteria > Bacilli > Listeria)
Projected from a reference pathway through KEGG orthologs, so not all of it need apply to this organism.
Class: Genetic Information Processing > Replication and repair

Genes:
  recJ (LMOSLCC2755_1532): single-stranded-DNA-specific exonuclease [K07462; EC 3.1.-.-]
  ssb-2 (LMOSLCC2755_2529): single-strand binding protein [K03111]
  ssb-1 (LMOSLCC2755_0050): single-strand binding protein [K03111]
  recF (LMOSLCC2755_0005): DNA replication and repair protein [K03629]
  recO (LMOSLCC2755_1465): DNA repair protein O [K03584]
  recR (LMOSLCC2755_2724): recombination protein [K06187]
  recA (LMOSLCC2755_1402): recombination protein [K03553]
  polA (LMOSLCC2755_1573): DNA polymerase I [K02335; EC 2.7.7.7]
  ruvA (LMOSLCC2755_1540): holliday junction DNA helicase [K03550]
  ruvB (LMOSLCC2755_1539): holliday junction DNA helicase [K03551; EC 5.6.2.4]
  recG (LMOSLCC2755_1872): ATP-dependent DNA helicase RecG [K03655; EC 5.6.2.4]
  recD (LMOSLCC2755_1516): exodeoxyribonuclease V, alpha chain [K03581; EC 3.1.11.5]
  dnaE (LMOSLCC2755_1582): DNA polymerase III, alpha subunit [K02337; EC 2.7.7.7]
  polC (LMOSLCC2755_1322): DNA polymerase III, alpha chain, Gram-positive type [K03763; EC 2.7.7.7]
  dnaN (LMOSLCC2755_0002): DNA polymerase III, beta subunit [K02338; EC 2.7.7.7]
  dnaX (LMOSLCC2755_2726): DNA polymerase III, gamma and tau subunits [K02343; EC 2.7.7.7]
  holA (LMOSLCC2755_1486): DNA polymerase III, delta subunit [K02340; EC 2.7.7.7]
  holB (LMOSLCC2755_0165): DNA polymerase III, delta subunit [K02341; EC 2.7.7.7]
  priA (LMOSLCC2755_1885): primosomal protein N' (replication factor Y) [K04066; EC 5.6.2.4]
